Microbial metabolism in diverse environments - Coxiella mudrowiae
KEGG pathway cey01120
Organism: Coxiella mudrowiae (Prokaryotes > Bacteria > other Gammaproteobacteria > Coxiella)
Genes are placed on KEGG's reference pathway by orthology. The organism may not use every step.
Class: Pathway map

[Reductive pentose phosphate cycle (Calvin cycle) (module M00165, partly present)]
(1) CO2 + D-Ribulose 1,5-bisphosphate <=> 3-Phospho-D-glycerate. Reaction R00024. No gene is listed for this step.
(2) 3-Phospho-D-glycerate <=> 3-Phospho-D-glyceroyl phosphate. ATP + 3-Phospho-D-glycerate <=> ADP + 3-Phospho-D-glyceroyl phosphate (R01512, EC 2.7.2.3). Catalysed by phosphoglycerate kinase: pgk (CleRT_01500).
(3) 3-Phospho-D-glyceroyl phosphate <=> D-Glyceraldehyde 3-phosphate. D-Glyceraldehyde 3-phosphate + Orthophosphate + NAD+ <=> 3-Phospho-D-glyceroyl phosphate + NADH + H+ (R01061, EC 1.2.1.12). Catalysed by glyceraldehyde 3-phosphate dehydrogenase (phosphorylating): gap (CleRT_01490).
(4) D-Glyceraldehyde 3-phosphate <=> Glycerone phosphate (R01015, EC 5.3.1.1). Catalysed by triosephosphate isomerase (TIM): tpiA (CleRT_03580).
(5) D-Glyceraldehyde 3-phosphate + Glycerone phosphate <=> D-Fructose 1,6-bisphosphate. D-Fructose 1,6-bisphosphate <=> Glycerone phosphate + D-Glyceraldehyde 3-phosphate (R01068, EC 4.1.2.13). Catalysed by fructose-bisphosphate aldolase, class II: fbaA (CleRT_01520).
(6) D-Fructose 1,6-bisphosphate <=> D-Fructose 6-phosphate. Reaction R00762. No gene is listed for this step.
(7) D-Fructose 6-phosphate + D-Glyceraldehyde 3-phosphate <=> D-Erythrose 4-phosphate + D-Xylulose 5-phosphate (R01067, EC 2.2.1.1). Catalysed by transketolase: tkt (CleRT_01480).
(8) D-Erythrose 4-phosphate + Glycerone phosphate <=> Sedoheptulose 1,7-bisphosphate. Sedoheptulose 1,7-bisphosphate <=> Glycerone phosphate + D-Erythrose 4-phosphate (R01829, EC 4.1.2.13). Catalysed by fructose-bisphosphate aldolase, class II: fbaA.
(9) From the product of step 7: D-Erythrose 4-phosphate + D-Fructose 6-phosphate <=> Sedoheptulose 7-phosphate + D-Glyceraldehyde 3-phosphate. Reaction R08575. No gene is listed for this step.
(10) From the product of step 8: Sedoheptulose 1,7-bisphosphate <=> Sedoheptulose 7-phosphate. Reaction R01845. No gene is listed for this step.
(11) Sedoheptulose 7-phosphate + D-Glyceraldehyde 3-phosphate <=> D-Ribose 5-phosphate + D-Xylulose 5-phosphate (R01641, EC 2.2.1.1). Catalysed by transketolase: tkt.
(12) D-Ribose 5-phosphate <=> D-Ribulose 5-phosphate (R01056, EC 5.3.1.6). Catalysed by ribose 5-phosphate isomerase A: rpiA (CleRT_00640).
(13) From the product of step 11: D-Xylulose 5-phosphate <=> D-Ribulose 5-phosphate. D-Ribulose 5-phosphate <=> D-Xylulose 5-phosphate (R01529, EC 5.1.3.1). Catalysed by ribulose-phosphate 3-epimerase: rpe (CleRT_00940).
(14) D-Ribulose 5-phosphate <=> D-Ribulose 1,5-bisphosphate. Reaction R01523. No gene is listed for this step.

[Pentose phosphate pathway (Pentose phosphate cycle) (module M00004, partly present)]
(1) beta-D-Glucose 6-phosphate <=> D-Glucono-1,5-lactone 6-phosphate. Reaction R02736 or R10907. No gene is listed for this step.
(2) D-Glucono-1,5-lactone 6-phosphate <=> 6-Phospho-D-gluconate. Reaction R02035. No gene is listed for this step.
(3) 6-Phospho-D-gluconate <=> D-Ribulose 5-phosphate. Reaction R01528 or R10221. No gene is listed for this step.
(4) D-Ribulose 5-phosphate <=> D-Xylulose 5-phosphate. Reaction R01529 (rpe), as in step 13 of module M00165.
(5) From the product of step 3: D-Ribulose 5-phosphate <=> D-Ribose 5-phosphate. Reaction R01056 (rpiA), as in step 12 of module M00165.
(6) D-Ribose 5-phosphate + D-Xylulose 5-phosphate <=> Sedoheptulose 7-phosphate + D-Glyceraldehyde 3-phosphate. Reaction R01641 (tkt), as in step 11 of module M00165.
(7) Sedoheptulose 7-phosphate + D-Glyceraldehyde 3-phosphate <=> D-Erythrose 4-phosphate + D-Fructose 6-phosphate. Reaction R08575. No gene is listed for this step.
(8) D-Erythrose 4-phosphate + D-Xylulose 5-phosphate <=> D-Fructose 6-phosphate + D-Glyceraldehyde 3-phosphate. Reaction R01067 (tkt), as in step 7 of module M00165.
(9) D-Fructose 6-phosphate <=> alpha-D-Glucose 6-phosphate. alpha-D-Glucose 6-phosphate <=> D-Fructose 6-phosphate (R13199, EC 5.3.1.9). Catalysed by glucose-6-phosphate isomerase: pgi (CleRT_10610).
(10) alpha-D-Glucose 6-phosphate <=> beta-D-Glucose 6-phosphate (R02739, EC 5.3.1.9). Catalysed by glucose-6-phosphate isomerase: pgi.

[Further reactions]
  Acetyl-CoA <=> Malonyl-CoA. ATP + Acetyl-CoA + HCO3- <=> ADP + Orthophosphate + Malonyl-CoA (R00742, EC 6.4.1.2). Catalysed by acetyl-CoA carboxylase, biotin carboxylase subunit: accC (CleRT_01970); acetyl-CoA carboxylase carboxyl transferase subunit alpha: accA (CleRT_03200); acetyl-CoA carboxylase carboxyl transferase subunit beta: accD (CleRT_10300); acetyl-CoA carboxylase biotin carboxyl carrier protein: accB (CleRT_01980).
  Succinate <=> Fumarate. Quinone + Succinate <=> Hydroquinone + Fumarate (R02164, EC 1.3.5.1). Catalysed by succinate dehydrogenase flavoprotein subunit: sdhA (CleRT_03980); succinate dehydrogenase iron-sulfur subunit: sdhB (CleRT_03990); succinate dehydrogenase cytochrome b subunit: sdhC (CleRT_03960); succinate dehydrogenase membrane anchor subunit: sdhD (CleRT_03970).
  Fumarate <=> (S)-Malate. (S)-Malate <=> Fumarate + H2O (R01082, EC 4.2.1.2). Catalysed by fumarate hydratase, class II: fumC (CleRT_08940).
  Oxaloacetate <=> (S)-Malate. (S)-Malate + NAD+ <=> Oxaloacetate + NADH + H+ (R00342, EC 1.1.1.37). Catalysed by malate dehydrogenase: mdh (CleRT_08050).
  Succinate <=> Succinyl-CoA. ATP + Succinate + CoA <=> ADP + Orthophosphate + Succinyl-CoA (R00405, EC 6.2.1.5). Catalysed by succinyl-CoA synthetase alpha subunit: sucD (CleRT_04030); succinyl-CoA synthetase beta subunit: sucC (CleRT_04020).
  2-Oxoglutarate <=> Isocitrate. Isocitrate + NADP+ <=> 2-Oxoglutarate + CO2 + NADPH + H+ (R00267, EC 1.1.1.42). Catalysed by isocitrate dehydrogenase: icd (CleRT_08270).
  Isocitrate <=> cis-Aconitate. Isocitrate <=> cis-Aconitate + H2O (R01900, EC 4.2.1.3). Catalysed by aconitate hydratase: acnA (CleRT_02010).
  cis-Aconitate <=> Citrate. Citrate <=> cis-Aconitate + H2O (R01325, EC 4.2.1.3). Catalysed by aconitate hydratase: acnA.
  Oxaloacetate + Acetyl-CoA <=> Citrate. Citrate + CoA <=> Acetyl-CoA + H2O + Oxaloacetate (R00351, EC 2.3.3.1). Catalysed by citrate synthase: gltA (CleRT_03950).
  Isocitrate <=> Oxalosuccinate. Isocitrate + NADP+ <=> Oxalosuccinate + NADPH + H+ (R01899, EC 1.1.1.42). Catalysed by isocitrate dehydrogenase: icd.
  Oxalosuccinate <=> 2-Oxoglutarate. Oxalosuccinate <=> 2-Oxoglutarate + CO2 (R00268, EC 1.1.1.42). Catalysed by isocitrate dehydrogenase: icd.
  Glycine <=> L-Serine. 5,10-Methylenetetrahydrofolate + Glycine + H2O <=> Tetrahydrofolate + L-Serine (R00945, EC 2.1.2.1). Catalysed by glycine hydroxymethyltransferase: glyA (CleRT_03850).
  2-Phospho-D-glycerate <=> Phosphoenolpyruvate. 2-Phospho-D-glycerate <=> Phosphoenolpyruvate + H2O (R00658, EC 4.2.1.11). Catalysed by enolase 1/2/3: eno (CleRT_02230).
  10-Formyltetrahydrofolate <=> 5,10-Methenyltetrahydrofolate. 5,10-Methenyltetrahydrofolate + H2O <=> 10-Formyltetrahydrofolate + H+ (R01655, EC 3.5.4.9). Catalysed by methylenetetrahydrofolate dehydrogenase (NADP+) / methenyltetrahydrofolate cyclohydrolase: folD (CleRT_12920).
  5,10-Methenyltetrahydrofolate <=> 5,10-Methylenetetrahydrofolate. 5,10-Methylenetetrahydrofolate + NADP+ <=> 5,10-Methenyltetrahydrofolate + NADPH (R01220, EC 1.5.1.5). Catalysed by methylenetetrahydrofolate dehydrogenase (NADP+) / methenyltetrahydrofolate cyclohydrolase: folD.
  (2R)-3-Sulfolactate <=> 3-Sulfopyruvate. (2R)-3-Sulfolactate + NAD+ <=> 3-Sulfopyruvate + NADH + H+ (R07136, EC 1.1.1.37). Catalysed by malate dehydrogenase: mdh.
  L-Aspartate <=> 4-Phospho-L-aspartate. ATP + L-Aspartate <=> ADP + 4-Phospho-L-aspartate (R00480, EC 2.7.2.4). Catalysed by aspartate kinase: lysC (CleRT_10050).
  4-Phospho-L-aspartate <=> L-Aspartate 4-semialdehyde. L-Aspartate 4-semialdehyde + Orthophosphate + NADP+ <=> 4-Phospho-L-aspartate + NADPH + H+ (R02291, EC 1.2.1.11). Catalysed by aspartate-semialdehyde dehydrogenase: asd (CleRT_10380).
  2-Dehydro-3-deoxy-6-phospho-D-gluconate <=> Pyruvate + D-Glyceraldehyde 3-phosphate. 2-Dehydro-3-deoxy-6-phospho-D-gluconate <=> D-Glyceraldehyde 3-phosphate + Pyruvate (R05605, EC 4.1.2.14). Catalysed by 2-dehydro-3-deoxyphosphogluconate aldolase / (4S)-4-hydroxy-2-oxoglutarate aldolase: eda (CleRT_11770).
  D-Fructose 6-phosphate <=> D-Fructose 1,6-bisphosphate. ATP + D-Fructose 6-phosphate <=> ADP + D-Fructose 1,6-bisphosphate (R00756, EC 2.7.1.11). Catalysed by ATP-dependent phosphofructokinase / diphosphate-dependent phosphofructokinase: CleRT_11730.
  Oxaloacetate <=> Phosphoenolpyruvate. ATP + Oxaloacetate <=> ADP + Phosphoenolpyruvate + CO2 (R00341, EC 4.1.1.49). Catalysed by phosphoenolpyruvate carboxykinase (ATP): pckA (CleRT_15910).
  (Z)-But-2-ene-1,2,3-tricarboxylate <=> (2S,3R)-3-Hydroxybutane-1,2,3-tricarboxylate. (2S,3R)-3-Hydroxybutane-1,2,3-tricarboxylate <=> (Z)-But-2-ene-1,2,3-tricarboxylate + H2O (R04425, EC 4.2.1.99). Catalysed by aconitate hydratase A / 2-methylisocitrate dehydratase: acnA.
  Pyruvate <=> Phosphoenolpyruvate. ATP + Pyruvate <=> ADP + Phosphoenolpyruvate (R00200, EC 2.7.1.40). Catalysed by pyruvate kinase: pyk (CleRT_01510).
  Pyruvate <=> Acetyl-CoA. Pyruvate + CoA + NAD+ <=> Acetyl-CoA + CO2 + NADH + H+ (R00209, EC 1.2.1.104). Catalysed by pyruvate dehydrogenase E1 component: pdhA (CleRT_12160); dihydrolipoyl dehydrogenase: lpdA (CleRT_12140); pyruvate dehydrogenase E2 component (dihydrolipoyllysine-residue acetyltransferase): CleRT_12150.
  L-Glutamate <=> 2-Oxoglutarate. L-Glutamate + NAD+ + H2O <=> 2-Oxoglutarate + Ammonia + NADH + H+ (R00243, EC 1.4.1.2). Catalysed by glutamate dehydrogenase: CleRT_08140.
  2-Oxoglutarate <=> Succinyl-CoA. 2-Oxoglutarate + CoA + NAD+ <=> Succinyl-CoA + CO2 + NADH + H+ (R08549, EC 1.2.1.105). Catalysed by 2-oxoglutarate dehydrogenase E1 component: sucA (CleRT_04000); dihydrolipoyl dehydrogenase: lpdA; 2-oxoglutarate dehydrogenase E2 component (dihydrolipoamide succinyltransferase): sucB (CleRT_04010).
  L-Glutamate <=> L-Glutamyl-tRNA(Glu). tRNA(Glu) + L-Glutamate + ATP <=> L-Glutamyl-tRNA(Glu) + Diphosphate + AMP (R05578, EC 6.1.1.17). Catalysed by glutamyl-tRNA synthetase: gltX2 (CleRT_13840).
  Uroporphyrinogen III <=> Precorrin 2. 2 S-Adenosyl-L-methionine + Uroporphyrinogen III <=> 2 S-Adenosyl-L-homocysteine + Precorrin 2 (R03194, EC 2.1.1.107). Catalysed by uroporphyrin-III C-methyltransferase: CleRT_15810.
  D-Fructose 6-phosphate <=> D-Fructose 1,6-bisphosphate. Diphosphate + D-Fructose 6-phosphate <=> Orthophosphate + D-Fructose 1,6-bisphosphate (R00764, EC 2.7.1.90). Catalysed by ATP-dependent phosphofructokinase / diphosphate-dependent phosphofructokinase: CleRT_11730.
  D-Ribose 5-phosphate <=> 5-Phospho-alpha-D-ribose 1-diphosphate. ATP + D-Ribose 5-phosphate <=> AMP + 5-Phospho-alpha-D-ribose 1-diphosphate (R01049, EC 2.7.6.1). Catalysed by ribose-phosphate pyrophosphokinase: prs (CleRT_01190).
  L-Serine <=> 5,10-Methylenetetrahydromethanopterin. L-Serine + 5,6,7,8-Tetrahydromethanopterin <=> 5,10-Methylenetetrahydromethanopterin + Glycine + H2O (R09099, EC 2.1.2.1). Catalysed by glycine hydroxymethyltransferase: glyA.
  2-Phospho-D-glycerate <=> 3-Phospho-D-glycerate (R01518, EC 5.4.2.12). Catalysed by 2,3-bisphosphoglycerate-independent phosphoglycerate mutase: gpmI (CleRT_03070).
  alpha-D-Glucose 6-phosphate <=> beta-D-Fructose 6-phosphate (R02740, EC 5.3.1.9). Catalysed by glucose-6-phosphate isomerase: pgi.
  L-Aspartate 4-semialdehyde <=> (2S,4S)-4-Hydroxy-2,3,4,5-tetrahydrodipicolinate. L-Aspartate 4-semialdehyde + Pyruvate <=> (2S,4S)-4-Hydroxy-2,3,4,5-tetrahydrodipicolinate + H2O (R10147, EC 4.3.3.7). Catalysed by 4-hydroxy-tetrahydrodipicolinate synthase: dapA (CleRT_08190).
  3'-Phosphoadenylyl sulfate <=> Adenylyl sulfate. 3'-Phosphoadenylyl sulfate + H2O <=> Adenylyl sulfate + Orthophosphate (R00508, EC 3.1.3.7). Catalysed by 3'(2'), 5'-bisphosphate nucleotidase: cysQ (CleRT_08040).
  D-Glucose 1-phosphate <=> UDP-glucose. UTP + D-Glucose 1-phosphate <=> Diphosphate + UDP-glucose (R00289, EC 2.7.7.9). Catalysed by UTP--glucose-1-phosphate uridylyltransferase: galU (CleRT_10600).
  UDP-glucose <=> UDP-glucuronate. UDP-glucose + H2O + 2 NAD+ <=> UDP-glucuronate + 2 NADH + 2 H+ (R00286, EC 1.1.1.22). Catalysed by UDPglucose 6-dehydrogenase: ugd (CleRT_10640).
  D-Fructose 1-phosphate <=> Glycerone phosphate. D-Fructose 1-phosphate <=> Glycerone phosphate + D-Glyceraldehyde (R02568, EC 4.1.2.13). Catalysed by fructose-bisphosphate aldolase, class II: fbaA.
  D-Glucose 1-phosphate <=> alpha-D-Glucose 6-phosphate (R00959, EC 5.4.2.2). Catalysed by phosphomannomutase / phosphoglucomutase: CleRT_13060.
  Butanoyl-CoA <=> Crotonoyl-CoA. Butanoyl-CoA + NAD+ <=> Crotonoyl-CoA + NADH + H+ (R01171, EC 1.3.1.44). Catalysed by enoyl-[acyl-carrier protein] reductase / trans-2-enoyl-CoA reductase (NAD+): CleRT_13290.
  Pyridoxamine <=> Pyridoxal. Pyridoxamine + H2O + Oxygen <=> Pyridoxal + Ammonia + Hydrogen peroxide (R01710, EC 1.4.3.5). Catalysed by pyridoxamine 5'-phosphate oxidase: pdxH (CleRT_08480).
  Pyridoxine <=> Pyridoxal. Pyridoxine + Oxygen <=> Pyridoxal + Hydrogen peroxide (R01711, EC 1.4.3.5). Catalysed by pyridoxamine 5'-phosphate oxidase: pdxH.
  N-Succinyl-LL-2,6-diaminoheptanedioate <=> LL-2,6-Diaminoheptanedioate. N-Succinyl-LL-2,6-diaminoheptanedioate + H2O <=> Succinate + LL-2,6-Diaminoheptanedioate (R02734, EC 3.5.1.18). Catalysed by succinyl-diaminopimelate desuccinylase: dapE (CleRT_04550), dapE (CleRT_05990).
  LL-2,6-Diaminoheptanedioate <=> meso-2,6-Diaminoheptanedioate (R02735, EC 5.1.1.7). Catalysed by diaminopimelate epimerase: dapF (CleRT_15090).
  3-Hydroxy-3-(4-methylpent-3-en-1-yl)glutaryl-CoA <=> 7-Methyl-3-oxo-6-octenoyl-CoA. 3-Hydroxy-3-(4-methylpent-3-en-1-yl)glutaryl-CoA <=> 7-Methyl-3-oxo-6-octenoyl-CoA + Acetate (R08090, EC 4.1.3.4). Catalysed by hydroxymethylglutaryl-CoA lyase: leuA (CleRT_07420).
  O-Phospho-L-serine <=> 3-Phosphonooxypyruvate. O-Phospho-L-serine + 2-Oxoglutarate <=> 3-Phosphonooxypyruvate + L-Glutamate (R04173, EC 2.6.1.52). Catalysed by phosphoserine aminotransferase: serC (CleRT_07450).
  2,3,4,5-Tetrahydrodipicolinate <=> (2S,4S)-4-Hydroxy-2,3,4,5-tetrahydrodipicolinate. 2,3,4,5-Tetrahydrodipicolinate + NAD+ + H2O <=> (2S,4S)-4-Hydroxy-2,3,4,5-tetrahydrodipicolinate + NADH + H+ (R04198, EC 1.17.1.8). Catalysed by 4-hydroxy-tetrahydrodipicolinate reductase: dapB (CleRT_02090).
  2,3,4,5-Tetrahydrodipicolinate <=> (2S,4S)-4-Hydroxy-2,3,4,5-tetrahydrodipicolinate. 2,3,4,5-Tetrahydrodipicolinate + NADP+ + H2O <=> (2S,4S)-4-Hydroxy-2,3,4,5-tetrahydrodipicolinate + NADPH + H+ (R04199, EC 1.17.1.8). Catalysed by 4-hydroxy-tetrahydrodipicolinate reductase: dapB.
  2,3,4,5-Tetrahydrodipicolinate <=> N-Succinyl-2-L-amino-6-oxoheptanedioate. Succinyl-CoA + 2,3,4,5-Tetrahydrodipicolinate + H2O <=> CoA + N-Succinyl-2-L-amino-6-oxoheptanedioate (R04365, EC 2.3.1.117). Catalysed by 2,3,4,5-tetrahydropyridine-2,6-dicarboxylate N-succinyltransferase: dapD (CleRT_04560), dapD (CleRT_06000).

[Related pathways]
  Glycolysis / Gluconeogenesis; Citrate cycle (TCA cycle); Pentose phosphate pathway; Pentose and glucuronate interconversions; Fructose and mannose metabolism; Ascorbate and aldarate metabolism; Purine metabolism; Glycine, serine and threonine metabolism; Lysine biosynthesis; Lysine degradation; Inositol phosphate metabolism; Pyruvate metabolism; Glyoxylate and dicarboxylate metabolism; Methane metabolism; Carbon fixation by Calvin cycle; Other carbon fixation pathways; Vitamin B6 metabolism; Nicotinate and nicotinamide metabolism
